Gut microbiome atlas model msp_0243: Folate biosynthesis
Organism: [Clostridium] sp. CAG:253 (metagenomic species pangenome msp_0243)
14 reactions.
The model file names no subsystems; reactions are grouped by the subsystem or pathway that their identifiers have in BiGG, VMH, KEGG or MetaCyc, so a group may be only a fragment of its pathway.

1. GTP 7,8-8,9-dihydrolase (rxn00302), EC 3.5.4.16
   H2O + GTP → Formamidopyrimidine nucleoside triphosphate  (cytosol)

2. Formamidopyrimidine nucleoside triphosphate 7,8-8,9-dihydrolase (rxn03419), EC 3.5.4.16
   H2O + Formamidopyrimidine nucleoside triphosphate ⇌ Formate + H+ + 2,5-Diaminopyrimidine nucleoside triphosphate  (cytosol)

3. GTP 7,8-8,9-dihydrolase (rxn03421), EC 3.5.4.16, 6.-.-.-
   2,5-Diaminopyrimidine nucleoside triphosphate ⇌ 2,5-Diamino-6-(5'-triphosphoryl-3',4'-trihydroxy-2'-oxopentyl)- amino-4-oxopyrimidine  (cytosol)

4. 2-Amino-4-hydroxy-6-(erythro-1,2,3-trihydroxypropyl) (rxn03174), EC 3.5.4.16
   2,5-Diamino-6-(5'-triphosphoryl-3',4'-trihydroxy-2'-oxopentyl)- amino-4-oxopyrimidine → H2O + 7,8-Dihydroneopterin 3'-triphosphate  (cytosol)

5. 2-Amino-4-hydroxy-6-(erythro-1,2,3-trihydroxypropyl) (rxn02986), EC 4.2.3.12
   7,8-Dihydroneopterin 3'-triphosphate ⇌ H+ + Triphosphate + 6-Pyruvoyltetrahydropterin  (cytosol)

6. 2-Amino-4-hydroxy-6-(erythro-1,2,3-trihydroxypropyl) (rxn03167), EC 3.1.3.1
   3 H2O + 7,8-Dihydroneopterin 3'-triphosphate → 3 Phosphate + 3 H+ + Dihydroneopterin  (cytosol)

7. Dihydroneopterin triphosphate pyrophosphatase (rxn03173), EC 3.6.1.-
   H2O + 7,8-Dihydroneopterin 3'-triphosphate → PPi + Dihydroneopterin phosphate  (cytosol)

8. Tetrahydrofolate:L-glutamate gamma-ligase (ADP-forming) (rxn00689), EC 6.3.2.17
   ATP + L-Glutamate + Tetrahydrofolate → ADP + Phosphate + H+ + THF-L-glutamate  (cytosol)

9. NADH:6,7-dihydropteridine oxidoreductase (rxn01313), EC 1.5.1.34
   NADH + H+ + Dihydrobiopterin → NAD + Tetrahydrobiopterin  (cytosol)

10. NADPH:6,7-dihydropteridine oxidoreductase (rxn01314), EC 1.5.1.34
   NADPH + H+ + Dihydrobiopterin → NADP + Tetrahydrobiopterin  (cytosol)

11. 2-Amino-4-hydroxy-6-hydroxymethyl-7,8-dihydropteridine:4- (rxn02200), EC 2.5.1.15
   ABEE + 6-hydroxymethyl dihydropterin → H2O + Dihydropteroate  (cytosol)

12. 7,8-dihydropteroate:L-glutamate ligase (ADP-forming) (rxn01603), EC 6.3.2.12, 6.3.2.17
   ATP + L-Glutamate + Dihydropteroate → ADP + Phosphate + H+ + Dihydrofolate  (cytosol)

13. ATP:2-amino-4-hydroxy-6-hydroxymethyl-7,8-dihydropteridine (rxn02503), EC 2.7.6.3
   ATP + 6-hydroxymethyl dihydropterin → AMP + 2-Amino-4-hydroxy-6-hydroxymethyl-7-8-dihydropteridinediphosphate  (cytosol)

14. 2-Amino-4-hydroxy-6-hydroxymethyl-7,8-dihydropteridine- (rxn02201), EC 2.5.1.15
   ABEE + 2-Amino-4-hydroxy-6-hydroxymethyl-7-8-dihydropteridinediphosphate → PPi + Dihydropteroate  (cytosol)